1400053.0 (lanl/friendlyNets): mevalonate pathway III (archaea)
Organism: Bacteroidales bacterium CF
3 reactions.
The model file names no subsystems; reactions are grouped by the subsystem or pathway that their identifiers have in BiGG, VMH, KEGG or MetaCyc, so a group may be only a fragment of its pathway.

1. rxn43975_c0, EC 2.7.1.185
   ATP + Mevalonic acid → (3R)-5-hydroxy-3-methyl-3-(phosphonatooxy)pentanoate + ADP + H+  (cytosol)

2. (R)-mevalonate 3-phosphate 5-hosphotransferase, EC 2.7.1.186
   ATP + (3R)-5-hydroxy-3-methyl-3-(phosphonatooxy)pentanoate → (3R)-3-methyl-3,5-bis(phosphonatooxy)pentanoate + ADP + H+  (cytosol)

3. rxn41263_c0, EC 4.1.1.110
   H+ + (3R)-3-methyl-3,5-bis(phosphonatooxy)pentanoate → Isopentenyl phosphate + Phosphate + CO2  (cytosol)